# Terpenoid backbone biosynthesis - Streptococcus equi subsp. zooepidemicus MGCS10565
KEGG pathway sez00900
Organism: Streptococcus equi subsp. zooepidemicus MGCS10565 (Prokaryotes > Bacteria > Bacilli > Streptococcus)
The steps and any description are KEGG's general ones. This genome's genes are matched to them by orthology.
Class: Metabolism > Metabolism of terpenoids and polyketides

## C10-C20 isoprenoid biosynthesis, bacteria (module M00364, complete in this genome)
1. Dimethylallyl diphosphate + Isopentenyl diphosphate => Geranyl diphosphate. Dimethylallyl diphosphate + Isopentenyl diphosphate <=> Diphosphate + Geranyl diphosphate (R01658, EC 2.5.1.1). Catalysed by geranylgeranyl diphosphate synthase, type II: lepA (Sez_0619).
2. Geranyl diphosphate + Isopentenyl diphosphate => trans,trans-Farnesyl diphosphate. Geranyl diphosphate + Isopentenyl diphosphate <=> Diphosphate + trans,trans-Farnesyl diphosphate (R02003, EC 2.5.1.10). Catalysed by geranylgeranyl diphosphate synthase, type II: lepA.
3. trans,trans-Farnesyl diphosphate + Isopentenyl diphosphate => Geranylgeranyl diphosphate. trans,trans-Farnesyl diphosphate + Isopentenyl diphosphate <=> Diphosphate + Geranylgeranyl diphosphate (R02061, EC 2.5.1.29). Catalysed by geranylgeranyl diphosphate synthase, type II: lepA.

## C5 isoprenoid biosynthesis, mevalonate pathway (module M00095, partly present)
1. Acetyl-CoA <=> Acetoacetyl-CoA. 2 Acetyl-CoA <=> CoA + Acetoacetyl-CoA (R00238, EC 2.3.1.9). Catalysed by acetyl-CoA C-acetyltransferase: Sez_1399, phaA (Sez_1437).
2. Acetoacetyl-CoA + Acetyl-CoA => (S)-3-Hydroxy-3-methylglutaryl-CoA. (S)-3-Hydroxy-3-methylglutaryl-CoA + CoA <=> Acetyl-CoA + H2O + Acetoacetyl-CoA (R01978, EC 2.3.3.10). Catalysed by hydroxymethylglutaryl-CoA synthase: Sez_1079.
3. (S)-3-Hydroxy-3-methylglutaryl-CoA => (R)-Mevalonate. Reaction R02082. No gene is listed for this step.
4. (R)-Mevalonate => (R)-5-Phosphomevalonate. ATP + (R)-Mevalonate <=> ADP + (R)-5-Phosphomevalonate (R02245, EC 2.7.1.36). Catalysed by mevalonate kinase: mvk (Sez_1084).
5. (R)-5-Phosphomevalonate => (R)-5-Diphosphomevalonate. ATP + (R)-5-Phosphomevalonate <=> ADP + (R)-5-Diphosphomevalonate (R03245, EC 2.7.4.2). Catalysed by phosphomevalonate kinase: Sez_1082.
6. (R)-5-Diphosphomevalonate => Isopentenyl diphosphate. ATP + (R)-5-Diphosphomevalonate <=> ADP + Orthophosphate + Isopentenyl diphosphate + CO2 (R01121, EC 4.1.1.33). Catalysed by diphosphomevalonate decarboxylase: Sez_1083.
7. Isopentenyl diphosphate <=> Dimethylallyl diphosphate (R01123, EC 5.3.3.2). Catalysed by isopentenyl-diphosphate Delta-isomerase: Sez_1081.

## Further reactions
(S)-3-Hydroxy-3-methylglutaryl-CoA <=> (R)-Mevalonate. (R)-Mevalonate + CoA + 2 NAD+ <=> (S)-3-Hydroxy-3-methylglutaryl-CoA + 2 NADH + 2 H+ (R02081, EC 1.1.1.88). Catalysed by hydroxymethylglutaryl-CoA reductase: hmgA (Sez_1080).
4-(Cytidine 5'-diphospho)-2-C-methyl-D-erythritol => 2-Phospho-4-(cytidine 5'-diphospho)-2-C-methyl-D-erythritol. 4-(Cytidine 5'-diphospho)-2-C-methyl-D-erythritol + ATP <=> 2-Phospho-4-(cytidine 5'-diphospho)-2-C-methyl-D-erythritol + ADP (R05634, EC 2.7.1.148). Catalysed by 4-diphosphocytidyl-2-C-methyl-D-erythritol kinase: ispE (Sez_0102).
trans,trans-Farnesyl diphosphate => di-trans,poly-cis-Undecaprenyl diphosphate. trans,trans-Farnesyl diphosphate + 8 Isopentenyl diphosphate <=> di-trans,poly-cis-Undecaprenyl diphosphate + 8 Diphosphate (R06447, EC 2.5.1.31). Catalysed by undecaprenyl diphosphate synthase: uppS (Sez_1768).

## Modules complete in this genome
C10-C20 isoprenoid biosynthesis, bacteria (M00364)
